One subsystem of output (mishakula-group/BioEMMA_article), a genome-scale metabolic model of an organism or community that the file does not name: 6 reactions and 4 genes.

1. Lactose galactohydrolase, EC 3.2.1.108
   H2O + LACT => D-Glucose + Galactose  (cytosol)
   Genes: BJKHBEAE_01884 or BJKHBEAE_02054 or BJKHBEAE_02363 or BJKHBEAE_03358

2. Lactose galactohydrolase, EC 3.2.1.108
   H2O + beta-Lactose => beta-D-Glucose + beta D-Galactose  (cytosol)
   Genes: BJKHBEAE_01884 or BJKHBEAE_03358

3. Lactose galactohydrolase, EC 3.2.1.108
   H2O + LACT => Galactose + ALPHA-D-GLUCOSE  (cytosol)
   Genes: BJKHBEAE_01884 or BJKHBEAE_02054 or BJKHBEAE_02363 or BJKHBEAE_03358

4. Lactose galactohydrolase, EC 3.2.1.108
   H2O + LACT => beta D-Galactose + ALPHA-D-GLUCOSE  (cytosol)
   Genes: BJKHBEAE_01884 or BJKHBEAE_03358

5. Lactase, EC 3.2.1.108
   H2O + LACT => beta-D-Glucose + beta D-Galactose  (cytosol)
   Genes: BJKHBEAE_01884 or BJKHBEAE_03358

6. Lactose galactohydrolase, EC 3.2.1.108
   H2O + beta-Lactose => D-Glucose + Galactose  (cytosol)
   Genes: BJKHBEAE_01884 or BJKHBEAE_03358

Genes: BJKHBEAE_01884, BJKHBEAE_02054, BJKHBEAE_02363, BJKHBEAE_03358

Subsystem: lactose degradation III